Biotin metabolism in Anaerostipes hadrus DSM 3319
Subsystem of AGORA2 Anaerostipes hadrus DSM 3319, a genome-scale metabolic model of Anaerostipes hadrus DSM 3319, version 2.01. It holds 3 reactions and 6 genes.

reaction | equation | compartment | EC | gene rule | PMID
BACCLi: biotin-[acetyl-CoA-carboxylase] ligase, irreversible | Biotinyl-5-AMP + Diphosphate -> ATP + Biotin + proton | cytosol | 6.2.1.11, 6.3.4.9, 6.3.4.10, 6.3.4.11, 6.3.4.15 | g.32259.CDS.919 | -
BTNCLi: biotin-carboxyl-carrier-protein:carbon-dioxide ligase (ADP-forming) | Holocarboxylase (biotin covalent bound to Lys residue of apoC) + ATP + Bicarbonate -> ADP + Carboxybiotin-carboxyl-carrier protein + proton + hydrogenphosphate | cytosol | - | (g.32259.CDS.1285 or g.32259.CDS.2148) and (g.32259.CDS.2467 or g.32259.CDS.1813) and g.32259.CDS.919 and g.32259.CDS.919 | -
BTS4: Biotin synthase | S-Adenosyl-L-methionine + Dethiobiotin + Sulfur -> Biotin + 5-Deoxyadenosine + proton + L-methionine | cytosol | 2.8.1.6 | 649757.3.1082.peg | -